Roseibacterium-elongatum (paromita98/RECONSTRUCTION-OF-GENOME-SCALE-METABOLIC-MODEL): CMP-3-deoxy-D-manno-octulosonate biosynthesis
Organism: Roseicyclus elongatus
4 reactions and 1 gene.

1. D-arabinose-5-phosphate aldose-ketose-isomerase, EC 5.3.1.13
   D-Arabinose5-phosphate <-> D-Ribulose5-phosphate  (cytosol)
   KEGG R01530; MetaNetX MNXR95132

2. phosphoenolpyruvate:D-arabinose-5-phosphate C-(1-carboxyvinyl)transferase (phosphate-hydrolysing, 2-carboxy-2-oxoethyl-forming), EC 2.5.1.55, 4.1.2.16
   H2O + Phosphoenolpyruvate + D-Arabinose5-phosphate -> Phosphate + 3-Deoxy-D-manno-octulosonate8-phosphate  (cytosol)
   Genes: NZ_CP004372_1_495145_495945
   MetaNetX MNXR100934

3. 3-Deoxy-D-manno-octulosonate-8-phosphate 8-phosphohydrolase, EC 3.1.3.45
   H2O + 3-Deoxy-D-manno-octulosonate8-phosphate -> Phosphate + KDO  (cytosol)
   MetaNetX MNXR108110

4. CTP:3-deoxy-D-manno-octulosonate cytidylyltransferase, EC 2.7.7.38
   CTP + KDO -> PPi + H+ + CMP-KDO  (cytosol)
   KEGG R03351; MetaNetX MNXR108111